AGORA2 Thermus scotoductus KI2: Glycine, serine, alanine, and threonine metabolism
Organism: Thermus scotoductus KI2
14 reactions and 16 genes.

reaction | equation | compartment | EC | gene rule | PMID
aspartate kinase, irreversible | L-aspartate + ATP -> 4-Phospho-L-aspartate + ADP | cytosol | - | N686_RS00335 | -
aspartate-semialdehyde dehydrogenase | L-Aspartate 4-semialdehyde + NADP+ + phosphate <-> 4-Phospho-L-aspartate + H+ + NADPH | cytosol | 1.2.1.11 | N686_RS00935 | -
Glycine Hydroxymethyltransferase, Reversible | L-serine + 5,6,7,8-Tetrahydrofolate <-> Glycine + H2O + 5,10-Methylenetetrahydrofolate | cytosol | 2.1.2.1 | N686_RS07460 | -
glycine-cleavage complex | Glycine + H+ + Lipoylprotein -> S-Aminomethyldihydrolipoylprotein + CO2 | cytosol | 1.4.4.2 | N686_RS00260 | -
glycine cleavage complex | S-Aminomethyldihydrolipoylprotein + 5,6,7,8-Tetrahydrofolate -> Dihydrolipolprotein + 5,10-Methylenetetrahydrofolate + Ammonium | cytosol | 2.1.2.10 | N686_RS00250 and N686_RS00255 | -
glycine-cleavage complex | Dihydrolipolprotein + NAD+ -> H+ + Lipoylprotein + NADH | cytosol | 1.8.1.4 | (unknown gene and N686_RS00255) or (N686_RS00255 and N686_RS00260 and unknown gene) | -
glycine C-acetyltransferase | Acetyl-CoA + Glycine <-> L-2-amino-3-oxobutanoic acid + CoA | cytosol | 2.3.1.29 | N686_RS07920 | -
homoserine dehydrogenase (NADH) | L-homoserine + NAD+ <-> L-Aspartate 4-semialdehyde + H+ + NADH | cytosol | 1.1.1.3 | N686_RS06245 | -
homoserine dehydrogenase (NADPH) | L-homoserine + NADP+ <-> L-Aspartate 4-semialdehyde + H+ + NADPH | cytosol | 1.1.1.3 | N686_RS06245 | -
homoserine kinase | ATP + L-homoserine -> ADP + H+ + O-phosphonato-L-homoserine(2-) | cytosol | 2.7.1.39 | N686_RS07010 | -
Threonine Synthase | H2O + O-phosphonato-L-homoserine(2-) -> phosphate + L-threonine | cytosol | 4.2.3.1 | N686_RS06250 | -
L-threonine dehydrogenase | NAD+ + L-threonine -> L-2-amino-3-oxobutanoic acid + H+ + NADH | cytosol | 1.1.1.103 | N686_RS00775 | -
3-Phospho-D-glycerateNAD+ 2-oxidoreductase | 3-Phospho-D-glycerate + NAD+ <-> 3-phosphonatooxypyruvate(3-) + H+ + NADH | cytosol | 1.1.1.95 | N686_RS02080 or N686_RS12755 or N686_RS05595 or N686_RS07565 | -
serine-pyruvate aminotransferase | Pyruvate + L-serine <-> L-alanine + 3-hydroxypyruvate | cytosol | 2.6.1.51 | N686_RS10810 and N686_RS10810 | -